One subsystem of Mada85 (Talon-Jost/SynCom), a genome-scale metabolic model of an organism or community that the file does not name: 4 reactions and 1 gene.

1. Uroporphyrinogen-III carboxy-lyase, EC 4.1.1.37
   4 H+ + UroporphyrinogenIII → 4 CO2 + CoproporphyrinogenIII  (cytosol)
   Genes: gnl_DSMZ_unitig_0_quiver_consensus_1455938_1456960
   KEGG R03197; MetaNetX MNXR105140

2. Coproporphyrinogen:oxygen oxidoreductase(decarboxylating), EC 1.3.3.3
   2 H+ + O2 + CoproporphyrinogenIII → 2 H2O + 2 CO2 + ProtoporphyrinogenIX  (cytosol)
   KEGG R03220; MetaNetX MNXR96880

3. coproporphyrinogen oxidase, EC 1.3.3.3
   2 H+ + 2 O2 + CoproporphyrinogenIII → 2 CO2 + 2 H2O2 + ProtoporphyrinogenIX  (cytosol)

4. Uroporphyrinogen I carboxy-lyase, EC 4.1.1.37
   4 H+ + UroporphyrinogenI → 4 CO2 + CoproporphyrinogenI  (cytosol)
   Genes: gnl_DSMZ_unitig_0_quiver_consensus_1455938_1456960
   KEGG R04972; MetaNetX MNXR105141

Subsystem: heme b biosynthesis V (aerobic)